# Nitrogen cycle - Aeromonas veronii B565
KEGG pathway avr01310
Organism: Aeromonas veronii B565 (Prokaryotes > Bacteria > other Gammaproteobacteria > Aeromonas)
Genes are placed on KEGG's reference pathway by orthology. The organism may not use every step.
Class: Pathway map

Dissimilatory nitrate reduction, nitrate => ammonia (module M00530, complete in this genome):
1) Nitrate => Nitrite. Nitrite + Acceptor + H2O <=> Nitrate + Reduced acceptor (R00798, EC 1.7.99.-). Catalysed by nitrate reductase (cytochrome): B565_1207; nitrate reductase (cytochrome), electron transfer subunit: B565_1210. Alternatively: 2 Ferrocytochrome + Nitrate <=> 2 Ferricytochrome + Nitrite + H2O (R03071, EC 1.9.6.1). Catalysed by nitrate reductase (cytochrome): B565_1207.
2) Nitrite => Ammonia. Ammonia + 3 NAD+ + 2 H2O <=> Nitrite + 3 NADH + 3 H+ (R00787, EC 1.7.1.15). Catalysed by nitrite reductase (NADH) large subunit: B565_0092; nitrite reductase (NADH) small subunit: B565_0091. Alternatively: Ammonia + 2 H2O + 6 Ferricytochrome c <=> Nitrite + 6 Ferrocytochrome c + 6 H+ (R05712, EC 1.7.2.2). Catalysed by nitrite reductase (cytochrome c-552): B565_1696.

Modules complete in this genome:
  Dissimilatory nitrate reduction, nitrate => ammonia (M00530)
